One subsystem of blankName (bioengtaltech/eciYali5-GEM), a genome-scale metabolic model of Yarrowia lipolytica CLIB122: 19 reactions and 27 genes.

1. DGPP phosphatase
   H2O + 1,2-diacylglycerol 3-diphosphate -> phosphate + phosphatidate + H+_p+1  (vacuolar membrane)
   Genes: YALI0B14531g

2. diacylglycerol pyrophosphate phosphatase
   H2O + phosphatidate -> phosphate + diglyceride  (vacuolar membrane)
   Genes: YALI0B14531g

3. DAG lipase, mitochondrion
   diglyceride + H2O -> 1-monoglyceride + fatty acid + H+_p+1  (mitochondrion)
   Genes: YALI0E31515g

4. diacylglycerol pyrophosphate phosphatase
   H2O + phosphatidate -> phosphate + diglyceride  (endoplasmic reticulum membrane)
   Genes: YALI0D27016g

5. PC diacylglycerol acyltransferase
   phosphatidylcholine + diglyceride -> triglyceride + 1-acylglycerophosphocholine  (endoplasmic reticulum membrane)
   Genes: YALI0E16797g

6. diacylglycerol acyltransferase
   diglyceride + acyl-CoA -> triglyceride + coenzyme A  (endoplasmic reticulum membrane)
   Genes: YALI0E32769g or YALI0D07986g

7. diacylglycerol pyrophosphate phosphatase
   H2O + phosphatidate -> phosphate + diglyceride  (Golgi membrane)
   Genes: YALI0B14531g

8. glycerol-3-phosphate/dihydroxyacetone phosphate acyltransferase
   acyl-CoA + glycerol 3-phosphate -> coenzyme A + 1-acyl-sn-glycerol 3-phosphate  (lipid particle)
   Genes: YALI0C00209g

9. extracellular tributyrin hydrolysis
   tributyrin + H2O -> butyrate + dibutyrin  (extracellular)
   Genes: YALI0A20350g

10. extracellular dibutyrin hydrolysis
   dibutyrin + H2O -> butyrate + monobutyrate  (extracellular)
   Genes: YALI0A20350g

11. extracellular monobutyrate hydrolysis
   monobutyrate + H2O -> glycerol + butyrate  (extracellular)
   Genes: YALI0D19184g and YALI0B09361g

12. triacylglycerol lipase
   H2O + triglyceride -> H+_p+1 + fatty acid + diglyceride  (lipid particle)
   Genes: YALI0D17534g or YALI0F10010g

13. DAG lipase, lipid particle
   H2O + diglyceride -> H+_p+1 + fatty acid + 1-monoglyceride  (lipid particle)
   Genes: YALI0D16379g

14. MAG lipase
   H2O + 1-monoglyceride -> H+_p+1 + glycerol + fatty acid  (lipid particle)
   Genes: YALI0C14520g

15. diacylglycerol acyltransferase
   diglyceride + acyl-CoA -> triglyceride + coenzyme A  (lipid particle)
   Genes: YALI0E32769g or YALI0D07986g

16. alcohol dehydrogenase (glycerol, NADP)
   H+_p+1 + D-glyceraldehyde + NADPH -> glycerol + NADP(+)  (cytoplasm)
   Genes: YALI0A15906g or YALI0B07117g or YALI0B21780g or YALI0C09119g or YALI0C13508g or YALI0D04092g or YALI0E18348g or YALI0F06974g or YALI0F18590g or YALI0D07634g

17. glycerol dehydrogenase (NADP-dependent)
   glycerol + NADP(+) -> H+_p+1 + NADPH + glycerone  (cytoplasm)
   Genes: YALI0A15906g or YALI0B07117g or YALI0B21780g or YALI0C09119g or YALI0C13508g or YALI0D04092g or YALI0E18348g or YALI0F06974g or YALI0F18590g Closed in the default model.

18. dihydroxyacetone kinase
   ATP + glycerone -> H+_p+1 + ADP + dihydroxyacetone phosphate  (cytoplasm)
   Genes: YALI0F09273g or YALI0E20691g

19. glycerol kinase
   ATP + glycerol -> H+_p+1 + ADP + glycerol 3-phosphate  (cytoplasm)
   Genes: YALI0F00484g

Subsystem: Glycerolipid metabolism